Pathway: Biosynthesis of cofactors - Chromobacterium paludis (part 1 of 2)
KEGG pathway chrm01240
Organism: Chromobacterium paludis (Prokaryotes > Bacteria > Betaproteobacteria > Chromobacterium)
Projected from a reference pathway through KEGG orthologs, so not all of it need apply to this organism.
Class: Pathway map

Heme biosynthesis, plants and bacteria, glutamate => heme (module M00121, complete in this genome):
Step 1: L-Glutamate => L-Glutamyl-tRNA(Glu). tRNA(Glu) + L-Glutamate + ATP <=> L-Glutamyl-tRNA(Glu) + Diphosphate + AMP (R05578, EC 6.1.1.17). Catalysed by glutamyl-tRNA synthetase: gltX (FYK34_04860).
Step 2: L-Glutamyl-tRNA(Glu) => (S)-4-Amino-5-oxopentanoate. L-Glutamyl-tRNA(Glu) + NADPH + H+ <=> (S)-4-Amino-5-oxopentanoate + tRNA(Glu) + NADP+ (R04109, EC 1.2.1.70). Catalysed by glutamyl-tRNA reductase: FYK34_18135.
Step 3: (S)-4-Amino-5-oxopentanoate => 5-Aminolevulinate. 5-Aminolevulinate <=> (S)-4-Amino-5-oxopentanoate (R02272, EC 5.4.3.8). Catalysed by glutamate-1-semialdehyde 2,1-aminomutase: hemL (FYK34_17870).
Step 4: 5-Aminolevulinate => Porphobilinogen. 2 5-Aminolevulinate <=> Porphobilinogen + 2 H2O (R00036, EC 4.2.1.24). Catalysed by porphobilinogen synthase: hemB (FYK34_03430).
Step 5: Porphobilinogen => Hydroxymethylbilane. 4 Porphobilinogen + H2O <=> Hydroxymethylbilane + 4 Ammonia (R00084, EC 2.5.1.61). Catalysed by hydroxymethylbilane synthase: hemC (FYK34_17820).
Step 6: Hydroxymethylbilane => Uroporphyrinogen III. Hydroxymethylbilane <=> Uroporphyrinogen III + H2O (R03165, EC 4.2.1.75). Catalysed by uroporphyrinogen-III synthase: FYK34_17810.
Step 7: Uroporphyrinogen III => Coproporphyrinogen III. Uroporphyrinogen III <=> Coproporphyrinogen III + 4 CO2 (R03197, EC 4.1.1.37). Catalysed by uroporphyrinogen decarboxylase: FYK34_01245.
Step 8: Coproporphyrinogen III => Protoporphyrinogen IX. Coproporphyrinogen III + Oxygen <=> Protoporphyrinogen IX + 2 CO2 + 2 H2O (R03220, EC 1.3.3.3). Catalysed by coproporphyrinogen III oxidase: hemF (FYK34_15175). Alternatively: Coproporphyrinogen III + 2 S-Adenosyl-L-methionine <=> Protoporphyrinogen IX + 2 CO2 + 2 L-Methionine + 2 5'-Deoxyadenosine (R06895, EC 1.3.98.3). Catalysed by oxygen-independent coproporphyrinogen III oxidase: hemN (FYK34_12700).
Step 9: Protoporphyrinogen IX => Protoporphyrin. Protoporphyrinogen IX + 3 Oxygen <=> Protoporphyrin + 3 Hydrogen peroxide (R03222, EC 1.3.3.4). Catalysed by protoporphyrinogen/coproporphyrinogen III oxidase: hemG (FYK34_03455). Alternatively: Protoporphyrinogen IX + 3 Acceptor <=> Protoporphyrin + 3 Reduced acceptor (R12605, EC 1.3.99.-). Catalysed by protoporphyrinogen IX oxidase: FYK34_17885.
Step 10: Protoporphyrin => Heme. Protoporphyrin + Fe2+ <=> Heme + 2 H+ (R00310, EC 4.98.1.1). Catalysed by protoporphyrin/coproporphyrin ferrochelatase: FYK34_07155.

Cobalamin biosynthesis, cobyrinate a,c-diamide => cobalamin (module M00122, complete in this genome):
Step 1: Cob(II)yrinate a,c diamide => Adenosyl cobyrinate a,c diamide. 2 ATP + 2 Cob(II)yrinate a,c diamide + [Reduced NADPH---hemoprotein reductase] <=> 2 Triphosphate + 2 Adenosyl cobyrinate a,c diamide + [Oxidized NADPH---hemoprotein reductase] (R12184, EC 2.5.1.17). Catalysed by cob(I)alamin adenosyltransferase: FYK34_08730; cob(I)alamin adenosyltransferase: cobO (FYK34_02920).
Step 2: Adenosyl cobyrinate a,c diamide => Adenosyl cobyrinate hexaamide. Adenosyl cobyrinate a,c diamide + 4 L-Glutamine + 4 ATP + 4 H2O <=> Adenosyl cobyrinate hexaamide + 4 L-Glutamate + 4 Orthophosphate + 4 ADP (R05225, EC 6.3.5.10). Catalysed by adenosylcobyric acid synthase: FYK34_03015.
Step 3: Adenosyl cobyrinate hexaamide => Adenosyl cobinamide. ATP + Adenosyl cobyrinate hexaamide + (R)-1-Aminopropan-2-ol <=> ADP + Orthophosphate + Adenosyl cobinamide (R07302, EC 6.3.1.10). Catalysed by cobalamin biosynthesis protein CobC: FYK34_03005; adenosylcobinamide-phosphate synthase: FYK34_00685, FYK34_03010.
Step 4: Adenosyl cobinamide => Adenosyl cobinamide phosphate. Adenosyl cobinamide + ATP <=> Adenosyl cobinamide phosphate + ADP (R05221, EC 2.7.1.156). Catalysed by adenosylcobinamide kinase / adenosylcobinamide-phosphate guanylyltransferase: cobU (FYK34_16155). Alternatively: Adenosyl cobinamide + GTP <=> Adenosyl cobinamide phosphate + GDP (R06558, EC 2.7.1.156). Catalysed by adenosylcobinamide kinase / adenosylcobinamide-phosphate guanylyltransferase: cobU.
Alternative to steps 3-4: Adenosyl cobyrinate hexaamide => Adenosyl cobinamide phosphate. Adenosyl cobyrinate hexaamide + D-1-Aminopropan-2-ol O-phosphate + ATP <=> Adenosyl cobinamide phosphate + ADP + Orthophosphate (R06529, EC 6.3.1.10). Catalysed by cobalamin biosynthesis protein CobC: FYK34_03005; adenosylcobinamide-phosphate synthase: FYK34_00685, FYK34_03010.
Step 5: Adenosyl cobinamide phosphate => Adenosine-GDP-cobinamide. Adenosyl cobinamide phosphate + GTP <=> Adenosine-GDP-cobinamide + Diphosphate (R05222, EC 2.7.7.62). Catalysed by adenosylcobinamide kinase / adenosylcobinamide-phosphate guanylyltransferase: cobU.
Step 6: New starting compound: Dimethylbenzimidazole => N1-(5-Phospho-alpha-D-ribosyl)-5,6-dimethylbenzimidazole. Nicotinate D-ribonucleotide + Dimethylbenzimidazole <=> Nicotinate + N1-(5-Phospho-alpha-D-ribosyl)-5,6-dimethylbenzimidazole + H+ (R04148, EC 2.4.2.21). Catalysed by nicotinate-nucleotide--dimethylbenzimidazole phosphoribosyltransferase: cobT (FYK34_16165).
Step 7: N1-(5-Phospho-alpha-D-ribosyl)-5,6-dimethylbenzimidazole => alpha-Ribazole. N1-(5-Phospho-alpha-D-ribosyl)-5,6-dimethylbenzimidazole + H2O <=> alpha-Ribazole + Orthophosphate (R04594, EC 3.1.3.73). Catalysed by alpha-ribazole phosphatase: FYK34_16170.
Step 8: Adenosine-GDP-cobinamide + alpha-Ribazole => Cobamide coenzyme. Cobamide coenzyme + GMP <=> Adenosine-GDP-cobinamide + alpha-Ribazole (R05223, EC 2.7.8.26). Catalysed by adenosylcobinamide-GDP ribazoletransferase: cobS (FYK34_16175).

Pimeloyl-ACP biosynthesis, BioC-BioH pathway, malonyl-ACP => pimeloyl-ACP (module M00572, complete in this genome):
Step 1: Malonyl-[acyl-carrier protein] => Malonyl-[acp] methyl ester. S-Adenosyl-L-methionine + Malonyl-[acyl-carrier protein] <=> S-Adenosyl-L-homocysteine + Malonyl-[acp] methyl ester (R09543, EC 2.1.1.197). Catalysed by malonyl-CoA O-methyltransferase: bioC (FYK34_18410).
Step 2: Malonyl-[acp] methyl ester => 3-Ketoglutaryl-[acp] methyl ester. Malonyl-[acp] methyl ester + Malonyl-[acyl-carrier protein] <=> 3-Ketoglutaryl-[acp] methyl ester + CO2 + Acyl-carrier protein (R10115, EC 2.3.1.179). Catalysed by 3-oxoacyl-[acyl-carrier-protein] synthase II: fabF (FYK34_11485).
Step 3: 3-Ketoglutaryl-[acp] methyl ester => 3-Hydroxyglutaryl-[acp] methyl ester. 3-Ketoglutaryl-[acp] methyl ester + NADPH + H+ <=> 3-Hydroxyglutaryl-[acp] methyl ester + NADP+ (R10116, EC 1.1.1.100). Catalysed by 3-oxoacyl-[acyl-carrier protein] reductase: fabG (FYK34_11495), fabG (FYK34_12345).
Step 4: 3-Hydroxyglutaryl-[acp] methyl ester => Enoylglutaryl-[acp] methyl ester. 3-Hydroxyglutaryl-[acp] methyl ester <=> Enoylglutaryl-[acp] methyl ester + H2O (R10117, EC 4.2.1.59). Catalysed by 3-hydroxyacyl-[acyl-carrier-protein] dehydratase: fabZ (FYK34_06395).
Step 5: Enoylglutaryl-[acp] methyl ester => Glutaryl-[acp] methyl ester. Enoylglutaryl-[acp] methyl ester + NADPH + H+ <=> Glutaryl-[acp] methyl ester + NADP+ (R10118, EC 1.3.1.10). Catalysed by enoyl-[acyl-carrier protein] reductase I: fabI (FYK34_03035), fabI (FYK34_13175).
Step 6: Glutaryl-[acp] methyl ester => 3-Ketopimeloyl-[acp] methyl ester. Glutaryl-[acp] methyl ester + Malonyl-[acyl-carrier protein] <=> 3-Ketopimeloyl-[acp] methyl ester + CO2 + Acyl-carrier protein (R10119, EC 2.3.1.179). Catalysed by 3-oxoacyl-[acyl-carrier-protein] synthase II: fabF.
Step 7: 3-Ketopimeloyl-[acp] methyl ester => 3-Hydroxypimeloyl-[acp] methyl ester. 3-Ketopimeloyl-[acp] methyl ester + NADPH + H+ <=> 3-Hydroxypimeloyl-[acp] methyl ester + NADP+ (R10120, EC 1.1.1.100). Catalysed by 3-oxoacyl-[acyl-carrier protein] reductase: fabG.
Step 8: 3-Hydroxypimeloyl-[acp] methyl ester => Enoylpimeloyl-[acp] methyl ester. 3-Hydroxypimeloyl-[acp] methyl ester <=> Enoylpimeloyl-[acp] methyl ester + H2O (R10121, EC 4.2.1.59). Catalysed by 3-hydroxyacyl-[acyl-carrier-protein] dehydratase: fabZ.
Step 9: Enoylpimeloyl-[acp] methyl ester => Pimeloyl-[acyl-carrier protein] methyl ester. Enoylpimeloyl-[acp] methyl ester + NADPH + H+ <=> Pimeloyl-[acyl-carrier protein] methyl ester + NADP+ (R10122, EC 1.3.1.10). Catalysed by enoyl-[acyl-carrier protein] reductase I: fabI.
Step 10: Pimeloyl-[acyl-carrier protein] methyl ester => Pimeloyl-[acyl-carrier protein]. Pimeloyl-[acyl-carrier protein] methyl ester + H2O <=> Pimeloyl-[acyl-carrier protein] + Methanol (R09725, EC 3.1.1.85). Catalysed by pimeloyl-[acyl-carrier protein] methyl ester esterase: bioH (FYK34_18405).

Ubiquinone biosynthesis, prokaryotes, chorismate (+ polyprenyl-PP) => ubiquinol (module M00117, complete in this genome):
Step 1: Chorismate <=> 4-Hydroxybenzoate. 4-Hydroxybenzoate + Pyruvate <=> Chorismate (R01302, EC 4.1.3.40). Catalysed by chorismate lyase: FYK34_12490.
Step 2: 4-Hydroxybenzoate + all-trans-Polyprenyl diphosphate => 4-Hydroxy-3-polyprenylbenzoate. all-trans-Polyprenyl diphosphate + 4-Hydroxybenzoate <=> 4-Hydroxy-3-polyprenylbenzoate + Diphosphate (R05000, EC 2.5.1.39). Catalysed by 4-hydroxybenzoate polyprenyltransferase: FYK34_12495.
Step 3: 4-Hydroxy-3-polyprenylbenzoate => 2-Polyprenylphenol. 2-Polyprenylphenol + CO2 <=> 4-Hydroxy-3-polyprenylbenzoate (R04985, EC 4.1.1.98). Catalysed by 4-hydroxy-3-polyprenylbenzoate decarboxylase: ubiD (FYK34_19710); flavin prenyltransferase: FYK34_11070.
Step 4: 2-Polyprenylphenol => 2-Polyprenyl-6-hydroxyphenol. 2-Polyprenylphenol + NADPH + H+ + Oxygen <=> 2-Polyprenyl-6-hydroxyphenol + NADP+ + H2O (R08768, EC 1.14.13.240). Catalysed by 2-polyprenylphenol 6-hydroxylase: FYK34_09945.
Step 5: 2-Polyprenyl-6-hydroxyphenol => 2-Polyprenyl-6-methoxyphenol. 2-Polyprenyl-6-hydroxyphenol + S-Adenosyl-L-methionine <=> 2-Polyprenyl-6-methoxyphenol + S-Adenosyl-L-homocysteine (R08769, EC 2.1.1.222). Catalysed by 2-polyprenyl-6-hydroxyphenyl methylase / 3-demethylubiquinone-9 3-methyltransferase: ubiG (FYK34_00895).
Step 6: 2-Polyprenyl-6-methoxyphenol => 2-Methoxy-6-all-trans-polyprenyl-1,4-benzoquinol. 2-Polyprenyl-6-methoxyphenol + Oxygen <=> 2-Methoxy-6-all-trans-polyprenyl-1,4-benzoquinol + H2O (R12658, EC 1.14.13.-). Catalysed by 2-octaprenyl-6-methoxyphenol hydroxylase: FYK34_09950.
Step 7: 2-Methoxy-6-all-trans-polyprenyl-1,4-benzoquinol => 5-Methoxy-2-methyl-3-(all-trans-polyprenyl)benzene-1,4-diol. S-Adenosyl-L-methionine + 2-Methoxy-6-all-trans-polyprenyl-1,4-benzoquinol <=> S-Adenosyl-L-homocysteine + 5-Methoxy-2-methyl-3-(all-trans-polyprenyl)benzene-1,4-diol (R09737, EC 2.1.1.201). Catalysed by demethylmenaquinone methyltransferase / 2-methoxy-6-polyprenyl-1,4-benzoquinol methylase: ubiE (FYK34_00615).
Step 8: 5-Methoxy-2-methyl-3-(all-trans-polyprenyl)benzene-1,4-diol => 3-Demethylubiquinol. 5-Methoxy-2-methyl-3-(all-trans-polyprenyl)benzene-1,4-diol + Reduced acceptor + Oxygen <=> 3-Demethylubiquinol + Acceptor + H2O (R12067, EC 1.14.99.60). Catalysed by 3-demethoxyubiquinol 3-hydroxylase: ubiF (FYK34_01285); 3-demethoxyubiquinol 3-hydroxylase: coq7 (FYK34_11230).
Step 9: 3-Demethylubiquinol => Ubiquinol. S-Adenosyl-L-methionine + 3-Demethylubiquinol <=> S-Adenosyl-L-homocysteine + Ubiquinol (R12657, EC 2.1.1.64). Catalysed by 2-polyprenyl-6-hydroxyphenyl methylase / 3-demethylubiquinone-9 3-methyltransferase: ubiG.

Tetrahydrofolate biosynthesis, GTP => THF (module M00126, complete in this genome):
Step 1: GTP => Formamidopyrimidine nucleoside triphosphate. GTP + H2O <=> Formamidopyrimidine nucleoside triphosphate (R00428, EC 3.5.4.16). Catalysed by GTP cyclohydrolase IA: FYK34_06930.
Step 2: Formamidopyrimidine nucleoside triphosphate => 2,5-Diaminopyrimidine nucleoside triphosphate. Formamidopyrimidine nucleoside triphosphate + H2O <=> 2,5-Diaminopyrimidine nucleoside triphosphate + Formate (R05046, EC 3.5.4.16). Catalysed by GTP cyclohydrolase IA: FYK34_06930.
Step 3: 2,5-Diaminopyrimidine nucleoside triphosphate <=> 2,5-Diamino-6-(5'-triphosphoryl-3',4'-trihydroxy-2'-oxopentyl)-amino-4-oxopyrimidine (R05048, EC 3.5.4.16). Catalysed by GTP cyclohydrolase IA: FYK34_06930.
Step 4: 2,5-Diamino-6-(5'-triphosphoryl-3',4'-trihydroxy-2'-oxopentyl)-amino-4-oxopyrimidine => 7,8-Dihydroneopterin 3'-triphosphate. 7,8-Dihydroneopterin 3'-triphosphate + H2O <=> 2,5-Diamino-6-(5'-triphosphoryl-3',4'-trihydroxy-2'-oxopentyl)-amino-4-oxopyrimidine (R04639, EC 3.5.4.16). Catalysed by GTP cyclohydrolase IA: FYK34_06930.
Step 5: 7,8-Dihydroneopterin 3'-triphosphate => Dihydroneopterin phosphate. 7,8-Dihydroneopterin 3'-triphosphate + H2O <=> Dihydroneopterin phosphate + Diphosphate (R04638, EC 3.6.1.67). Catalysed by dihydroneopterin triphosphate diphosphatase: nudB (FYK34_09025).
Step 6: Dihydroneopterin phosphate => 7,8-Dihydroneopterin. Reaction R04621. No gene is listed for this step.
Alternative to steps 5-6: 7,8-Dihydroneopterin 3'-triphosphate => 7,8-Dihydroneopterin. 7,8-Dihydroneopterin 3'-triphosphate + 3 H2O <=> 7,8-Dihydroneopterin + 3 Orthophosphate (R04620, EC 3.1.3.1). Catalysed by alkaline phosphatase: FYK34_02755, FYK34_02760; alkaline phosphatase D: FYK34_18860.
Step 7: 7,8-Dihydroneopterin => 6-(Hydroxymethyl)-7,8-dihydropterin. 7,8-Dihydroneopterin <=> Glycolaldehyde + 6-(Hydroxymethyl)-7,8-dihydropterin (R03504, EC 4.1.2.25). Catalysed by 7,8-dihydroneopterin aldolase/epimerase/oxygenase: FYK34_12915.
Step 8: 6-(Hydroxymethyl)-7,8-dihydropterin => 6-Hydroxymethyl-7,8-dihydropterin diphosphate. ATP + 6-(Hydroxymethyl)-7,8-dihydropterin <=> AMP + 6-Hydroxymethyl-7,8-dihydropterin diphosphate (R03503, EC 2.7.6.3). Catalysed by 2-amino-4-hydroxy-6-hydroxymethyldihydropteridine diphosphokinase: folK (FYK34_03325).
Step 9: From the product of step 7: 6-(Hydroxymethyl)-7,8-dihydropterin => Dihydropteroate. 6-(Hydroxymethyl)-7,8-dihydropterin + 4-Aminobenzoate <=> Dihydropteroate + H2O (R03066, EC 2.5.1.15). Catalysed by dihydropteroate synthase: folP (FYK34_13760).
Step 10: From the product of step 8: 6-Hydroxymethyl-7,8-dihydropterin diphosphate => Dihydropteroate. 6-Hydroxymethyl-7,8-dihydropterin diphosphate + 4-Aminobenzoate <=> Diphosphate + Dihydropteroate (R03067, EC 2.5.1.15). Catalysed by dihydropteroate synthase: folP.
Step 11: Dihydropteroate => Dihydrofolate. ATP + Dihydropteroate + L-Glutamate <=> ADP + Orthophosphate + Dihydrofolate (R02237, EC 6.3.2.12, 6.3.2.17). Catalysed by dihydrofolate synthase / folylpolyglutamate synthase: folC (FYK34_06860).
Step 12: Dihydrofolate <=> Tetrahydrofolate. Tetrahydrofolate + NAD+ <=> Dihydrofolate + NADH + H+ (R00936, EC 1.5.1.3). Catalysed by dihydrofolate reductase: FYK34_00885. Alternatively: Tetrahydrofolate + NADP+ <=> Dihydrofolate + NADPH + H+ (R00939, EC 1.5.1.3). Catalysed by dihydrofolate reductase: FYK34_00885.

Siroheme biosynthesis, glutamyl-tRNA => siroheme (module M00846, complete in this genome):
Step 1: L-Glutamyl-tRNA(Glu) => (S)-4-Amino-5-oxopentanoate. Reaction R04109 (FYK34_18135), as in step 2 of module M00121.
Step 2: (S)-4-Amino-5-oxopentanoate => 5-Aminolevulinate. Reaction R02272 (hemL), as in step 3 of module M00121.
Step 3: 5-Aminolevulinate => Porphobilinogen. Reaction R00036 (hemB), as in step 4 of module M00121.
Step 4: Porphobilinogen => Hydroxymethylbilane. Reaction R00084 (hemC), as in step 5 of module M00121.
Step 5: Hydroxymethylbilane => Uroporphyrinogen III. Reaction R03165 (FYK34_17810), as in step 6 of module M00121.
Step 6: Uroporphyrinogen III => Precorrin 2. 2 S-Adenosyl-L-methionine + Uroporphyrinogen III <=> 2 S-Adenosyl-L-homocysteine + Precorrin 2 (R03194, EC 2.1.1.107). Catalysed by uroporphyrin-III C-methyltransferase / precorrin-2 dehydrogenase / sirohydrochlorin ferrochelatase: cobA (FYK34_14945); uroporphyrin-III C-methyltransferase: cobA (FYK34_02980), cobA (FYK34_06095); uroporphyrin-III C-methyltransferase: FYK34_17805.
Step 7: Precorrin 2 => Sirohydrochlorin. Precorrin 2 + NAD+ <=> Sirohydrochlorin + NADH + H+ (R03947, EC 1.3.1.76). Catalysed by uroporphyrin-III C-methyltransferase / precorrin-2 dehydrogenase / sirohydrochlorin ferrochelatase: cobA.
Step 8: Sirohydrochlorin => Siroheme. Siroheme + 2 H+ <=> Fe2+ + Sirohydrochlorin (R02864, EC 4.99.1.4). Catalysed by uroporphyrin-III C-methyltransferase / precorrin-2 dehydrogenase / sirohydrochlorin ferrochelatase: cobA.

Ubiquinone biosynthesis, O2-independent, prokaryotes, chorismate (+ polyprenyl-PP) => ubiquinol (module M00989, complete in this genome):
Step 1: Chorismate <=> 4-Hydroxybenzoate. Reaction R01302 (FYK34_12490), as in step 1 of module M00117.
Step 2: 4-Hydroxybenzoate + all-trans-Polyprenyl diphosphate => 4-Hydroxy-3-polyprenylbenzoate. Reaction R05000 (FYK34_12495), as in step 2 of module M00117.
Step 3: 4-Hydroxy-3-polyprenylbenzoate => 2-Polyprenylphenol. Reaction R04985 (ubiD, FYK34_11070), as in step 3 of module M00117.
Step 4: 2-Polyprenylphenol => 2-Polyprenyl-6-hydroxyphenol. 2-Polyprenylphenol + Prephenate + Acceptor <=> 2-Polyprenyl-6-hydroxyphenol + Phenylpyruvate + CO2 + Reduced acceptor (R13439, EC 1.97.1.15). Catalysed by 2-(all-trans-polyprenyl)phenol 6-hydroxylase (prephenate) UbiU: FYK34_19835; 2-(all-trans-polyprenyl)phenol 6-hydroxylase (prephenate) UbiV: FYK34_19830.
Step 5: 2-Polyprenyl-6-hydroxyphenol => 2-Polyprenyl-6-methoxyphenol. Reaction R08769 (ubiG), as in step 5 of module M00117.
Step 6: 2-Polyprenyl-6-methoxyphenol => 2-Methoxy-6-all-trans-polyprenyl-1,4-benzoquinol. 2-Polyprenyl-6-methoxyphenol + Prephenate + Acceptor <=> 2-Methoxy-6-all-trans-polyprenyl-1,4-benzoquinol + Phenylpyruvate + CO2 + Reduced acceptor (R13440, EC 1.97.1.15). Catalysed by 2-(all-trans-polyprenyl)phenol 6-hydroxylase (prephenate) UbiU: FYK34_19835; 2-(all-trans-polyprenyl)phenol 6-hydroxylase (prephenate) UbiV: FYK34_19830.
Step 7: 2-Methoxy-6-all-trans-polyprenyl-1,4-benzoquinol => 5-Methoxy-2-methyl-3-(all-trans-polyprenyl)benzene-1,4-diol. Reaction R09737 (ubiE), as in step 7 of module M00117.
Step 8: 5-Methoxy-2-methyl-3-(all-trans-polyprenyl)benzene-1,4-diol => 3-Demethylubiquinol. 5-Methoxy-2-methyl-3-(all-trans-polyprenyl)benzene-1,4-diol + Prephenate + Acceptor <=> 3-Demethylubiquinol + Phenylpyruvate + CO2 + Reduced acceptor (R13441, EC 1.97.1.15). Catalysed by 2-(all-trans-polyprenyl)phenol 6-hydroxylase (prephenate) UbiU: FYK34_19835; 2-(all-trans-polyprenyl)phenol 6-hydroxylase (prephenate) UbiV: FYK34_19830.
Step 9: 3-Demethylubiquinol => Ubiquinol. Reaction R12657 (ubiG), as in step 9 of module M00117.

De novo pyrimidine biosynthesis, glutamine (+ PRPP) => UMP (module M00051, complete in this genome):
Step 1: L-Glutamine => Carbamoyl phosphate. 2 ATP + L-Glutamine + HCO3- + H2O <=> 2 ADP + Orthophosphate + L-Glutamate + Carbamoyl phosphate (R00575, EC 6.3.5.5). Catalysed by carbamoyl-phosphate synthase large subunit: carB (FYK34_13795); carbamoyl-phosphate synthase small subunit: carA (FYK34_13805).
Step 2: Carbamoyl phosphate => N-Carbamoyl-L-aspartate. Carbamoyl phosphate + L-Aspartate <=> Orthophosphate + N-Carbamoyl-L-aspartate (R01397, EC 2.1.3.2). Catalysed by aspartate carbamoyltransferase catalytic subunit: pyrB (FYK34_16805); aspartate carbamoyltransferase regulatory subunit: FYK34_16800.
Step 3: N-Carbamoyl-L-aspartate => (S)-Dihydroorotate. (S)-Dihydroorotate + H2O <=> N-Carbamoyl-L-aspartate (R01993, EC 3.5.2.3). Catalysed by dihydroorotase: pyrC (FYK34_18630).
Step 4: (S)-Dihydroorotate => Orotate. (S)-Dihydroorotate + Fumarate <=> Orotate + Succinate (R01867, EC 1.3.98.1). Catalysed by dihydroorotate dehydrogenase (fumarate): FYK34_12210. Alternatively: (S)-Dihydroorotate + Quinone <=> Orotate + Hydroquinone (R01868, EC 1.3.5.2). Catalysed by dihydroorotate dehydrogenase: FYK34_04215.
Step 5: Orotate + 5-Phospho-alpha-D-ribose 1-diphosphate => Orotidine 5'-phosphate. Orotidine 5'-phosphate + Diphosphate <=> Orotate + 5-Phospho-alpha-D-ribose 1-diphosphate (R01870, EC 2.4.2.10). Catalysed by orotate phosphoribosyltransferase: pyrE (FYK34_19045).
Step 6: Orotidine 5'-phosphate => UMP. Orotidine 5'-phosphate <=> UMP + CO2 (R00965, EC 4.1.1.23). Catalysed by orotidine-5'-phosphate decarboxylase: pyrF (FYK34_09540).

Pyrimidine ribonucleotide biosynthesis, UMP => UDP/UTP,CDP/CTP (module M00052, complete in this genome):
Step 1: UMP <=> UDP. ATP + UMP <=> ADP + UDP (R00158, EC 2.7.4.22). Catalysed by uridylate kinase: FYK34_06350.
Step 2: UDP <=> UTP. ATP + UDP <=> ADP + UTP (R00156, EC 2.7.4.6). Catalysed by nucleoside-diphosphate kinase: FYK34_12170.
Step 3: UTP => CTP. ATP + UTP + Ammonia <=> ADP + Orthophosphate + CTP (R00571, EC 6.3.4.2). Catalysed by CTP synthase: FYK34_11665. Alternatively: ATP + UTP + L-Glutamine + H2O <=> ADP + Orthophosphate + CTP + L-Glutamate (R00573, EC 6.3.4.2). Catalysed by CTP synthase: FYK34_11665.
Step 4: CTP <=> CDP. ATP + CDP <=> ADP + CTP (R00570, EC 2.7.4.6). Catalysed by nucleoside-diphosphate kinase: FYK34_12170.

NAD biosynthesis, aspartate => quinolinate => NAD (module M00115, complete in this genome):
Step 1: L-Aspartate => Iminoaspartate. L-Aspartate + Oxygen <=> Iminoaspartate + Hydrogen peroxide (R00481, EC 1.4.3.16). Catalysed by L-aspartate oxidase: nadB (FYK34_14370).
Step 2: Iminoaspartate => Quinolinate. Quinolinate + 2 H2O + Orthophosphate <=> Iminoaspartate + Glycerone phosphate (R04292, EC 2.5.1.72). Catalysed by quinolinate synthase: nadA (FYK34_12860).
Step 3: Quinolinate => Nicotinate D-ribonucleotide. Nicotinate D-ribonucleotide + Diphosphate + CO2 <=> Quinolinate + 5-Phospho-alpha-D-ribose 1-diphosphate (R03348, EC 2.4.2.19). Catalysed by nicotinate-nucleotide pyrophosphorylase (carboxylating): FYK34_03065.
Step 4: Nicotinate D-ribonucleotide => Deamino-NAD+. ATP + Nicotinate D-ribonucleotide <=> Diphosphate + Deamino-NAD+ (R03005, EC 2.7.7.18). Catalysed by nicotinate-nucleotide adenylyltransferase: nadD (FYK34_16055).
Step 5: Deamino-NAD+ => NAD+. ATP + Deamino-NAD+ + L-Glutamine + H2O <=> AMP + Diphosphate + NAD+ + L-Glutamate (R00257, EC 6.3.5.1). Catalysed by NAD+ synthase (glutamine-hydrolysing): FYK34_03225.

Coenzyme A biosynthesis, pantothenate => CoA (module M00120, complete in this genome):
Step 1: Pantothenate => D-4'-Phosphopantothenate. ATP + Pantothenate <=> ADP + D-4'-Phosphopantothenate (R03018, EC 2.7.1.33). Catalysed by type III pantothenate kinase: FYK34_16200.
Step 2: D-4'-Phosphopantothenate => (R)-4'-Phosphopantothenoyl-L-cysteine. CTP + D-4'-Phosphopantothenate + L-Cysteine <=> CMP + Diphosphate + (R)-4'-Phosphopantothenoyl-L-cysteine (R04231, EC 6.3.2.5). Catalysed by phosphopantothenoylcysteine decarboxylase / phosphopantothenate---cysteine ligase: coaBC (FYK34_09725).
Step 3: (R)-4'-Phosphopantothenoyl-L-cysteine => Pantetheine 4'-phosphate. (R)-4'-Phosphopantothenoyl-L-cysteine <=> Pantetheine 4'-phosphate + CO2 (R03269, EC 4.1.1.36). Catalysed by phosphopantothenoylcysteine decarboxylase / phosphopantothenate---cysteine ligase: coaBC.
Step 4: Pantetheine 4'-phosphate => Dephospho-CoA. ATP + Pantetheine 4'-phosphate <=> Diphosphate + Dephospho-CoA (R03035, EC 2.7.7.3). Catalysed by pantetheine-phosphate adenylyltransferase: coaD (FYK34_01145).
Step 5: Dephospho-CoA => CoA. ATP + Dephospho-CoA <=> ADP + CoA (R00130, EC 2.7.1.24). Catalysed by dephospho-CoA kinase: FYK34_13915.

Biotin biosynthesis, pimeloyl-ACP/CoA => biotin (module M00123, complete in this genome):
Step 1: Pimeloyl-[acyl-carrier protein] => 8-Amino-7-oxononanoate. Pimeloyl-[acyl-carrier protein] + L-Alanine <=> 8-Amino-7-oxononanoate + Acyl-carrier protein + CO2 (R10124, EC 2.3.1.47). Catalysed by 8-amino-7-oxononanoate synthase: bioF (FYK34_18390).
Step 2: New starting compound: Pimeloyl-CoA => 8-Amino-7-oxononanoate. Pimeloyl-CoA + L-Alanine <=> 8-Amino-7-oxononanoate + CoA + CO2 (R03210, EC 2.3.1.47). Catalysed by 8-amino-7-oxononanoate synthase: bioF.
Step 3: 8-Amino-7-oxononanoate => 7,8-Diaminononanoate. S-Adenosyl-L-methionine + 8-Amino-7-oxononanoate <=> S-Adenosyl-4-methylthio-2-oxobutanoate + 7,8-Diaminononanoate (R03231, EC 2.6.1.62). Catalysed by adenosylmethionine---8-amino-7-oxononanoate aminotransferase: FYK34_19195.
Step 4: 7,8-Diaminononanoate => Dethiobiotin. ATP + 7,8-Diaminononanoate + CO2 <=> ADP + Orthophosphate + Dethiobiotin (R03182, EC 6.3.3.3). Catalysed by dethiobiotin synthetase: bioD (FYK34_15730).
Step 5: Dethiobiotin => Biotin. Dethiobiotin + Sulfur donor + 2 S-Adenosyl-L-methionine + 2 e- + 2 H+ <=> Biotin + 2 L-Methionine + 2 5'-Deoxyadenosine (R01078, EC 2.8.1.6). Catalysed by biotin synthase: bioB (FYK34_18385).

Molybdenum cofactor biosynthesis, GTP => molybdenum cofactor (module M00880, complete in this genome):
Step 1: GTP => (8S)-3',8-Cyclo-7,8-dihydroguanosine 5'-triphosphate. GTP + S-Adenosyl-L-methionine + Reduced acceptor <=> (8S)-3',8-Cyclo-7,8-dihydroguanosine 5'-triphosphate + 5'-Deoxyadenosine + L-Methionine + Acceptor (R09394, EC 4.1.99.22). Catalysed by GTP 3',8-cyclase: moaA (FYK34_01570), moaA (FYK34_09335), moaA (FYK34_11990).
